One subsystem of P1_D10 (Mvgnu/glyclact), a genome-scale metabolic model of an organism or community that the file does not name: 3 reactions.
The model file names no subsystems; reactions are grouped by the subsystem or pathway that their identifiers have in BiGG, VMH, KEGG or MetaCyc, so a group may be only a fragment of its pathway.

reaction | equation | compartment | EC | gene rule | PMID
C4HP | 3-(4-Hydroxyphenyl)pyruvate + H+ ⇌ 4-Hydroxyphenylacetaldehyde + CO2 | cytosol | - | - | -
Quinate dehydrogenase  NADP | NADP+ + Quinate ⇌ 3-Dehydroquinate + H+ + NADPH | cytosol | - | - | -
SKDH_1 | 3-Dehydroshikimate + H+ + NADH → NAD+ + Shikimate | cytosol | - | - | -

Subsystem: Phenylalanine, tyrosine and tryptophan biosynthesis